Gut microbiome atlas model msp_0689: Starch and sucrose metabolism
Organism: Clostridiales bacterium UBA1701 / Clostridia bacterium CIM:MAG 26 (metagenomic species pangenome msp_0689)
14 reactions.
The model file names no subsystems; reactions are grouped by the subsystem or pathway that their identifiers have in BiGG, VMH, KEGG or MetaCyc, so a group may be only a fragment of its pathway.

- H2O + CELB => 2 beta-D-Glucose in the cytosol. beta-D-Glucoside glucohydrolase (EC 3.2.1.21), no gene assigned.
- H2O + CELB => 2 D-Glucose in the cytosol. 1,4-beta-D-Glucan glucohydrolase (EC 3.2.1.74, 3.2.1.21), no gene assigned.
- Phosphate + H+ + Maltose <=> D-Glucose + beta-D-Glucose 1-phosphate in the cytosol. Maltose:orthophosphate 1-beta-D-glucosyltransferase (EC 2.4.1.8), no gene assigned.
- Phosphate + H+ + TRHL <=> D-Glucose + beta-D-Glucose 1-phosphate in the cytosol. alpha,alpha-Trehalose:orthophosphate beta-D-glucosyltransferase (EC 2.4.1.64), no gene assigned.
- Maltose + Amylotriose <=> D-Glucose + Maltotetraose in the cytosol. Amylomaltase (maltotriose) (EC 2.4.1.25), no gene assigned.
- Maltose + Maltotetraose <=> D-Glucose + Maltopentaose in the cytosol. Amylomaltase (maltotetraose) (EC 2.4.1.25), no gene assigned.
- Maltose + Maltopentaose <=> D-Glucose + Maltohexaose in the cytosol. Amylomaltase (maltopentaose) (EC 2.4.1.25), no gene assigned.
- beta-D-Glucose 1-phosphate <=> beta-D-Glucose 6-phosphate in the cytosol. beta-D-Glucose 1-phosphate 1,6-phosphomutase (EC 5.4.2.6), no gene assigned.
- Phosphate + H+ + Starch <=> Glucose-1-phosphate + Amylose in the cytosol. 1,4-alpha-D-Glucan:orthophosphate alpha-D-glucosyltransferase (EC 2.4.1.1), no gene assigned.
- ATP + Glucose-1-phosphate <=> PPi + ADPglucose in the cytosol. ATP:alpha-D-glucose-1-phosphate adenyltransferase (EC 2.7.7.27), no gene assigned.
- H2O + Cyclomaltodextrin => Maltodextrin in the cytosol. Cyclomaltodextrin dextrin-hydrolase (decyclizing) (EC 3.2.1.54), no gene assigned.
- H2O + D-Glucoside => D-Glucose + ROH in the cytosol. D-Glucoside glucohydrolase (EC 3.2.1.21), no gene assigned.
- Starch => 4 D-Glucose + Maltose in the cytosol. 1,4-alpha-D-Glucan maltohydrolase (EC 3.2.1.2), no gene assigned.
- H2O + Maltose => 2 D-Glucose in the cytosol. alpha-D-Glucoside glucohydrolase (EC 3.2.1.20), no gene assigned.